# Two-component system - Rhodococcus sp. WB1
KEGG pathway rhow02020
Organism: Rhodococcus sp. WB1 (Prokaryotes > Bacteria > Actinomycetota > Rhodococcus)
The steps and any description are KEGG's general ones. This genome's genes are matched to them by orthology.
Class: Environmental Information Processing > Signal transduction

[Interactions and regulation (reference wiring, genes placed by orthology)]
Orthophosphate is linked to A4U64_05335 [senX3] (relation type not given).
A4U64_05335 [senX3] activates A4U64_05340 [regX3] by phosphorylation.
A4U64_05340 [regX3] induces expression of A4U64_19255 [pstS] and A4U64_05335 [senX3].
Potassium cation activates A4U64_24190 [kdpD].
A4U64_24190 [kdpD] activates A4U64_24195 [kdpE] by phosphorylation.

[Genes]
A4U64_10305: alkaline phosphatase [K01113; EC 3.1.3.1]
[EC:3.1.3.1]
A4U64_11875: alkaline phosphatase [K01113; EC 3.1.3.1]
A4U64_05335: two-component sensor histidine kinase [K07768; EC 2.7.13.3]
A4U64_05340: DNA-binding response regulator [K07776]
A4U64_19255: phosphate ABC transporter substrate-binding protein PstS [K02040]
A4U64_16135: serine protease [K04771; EC 3.4.21.107]
A4U64_24190: histidine kinase [K07646; EC 2.7.13.3]
A4U64_24195: DNA-binding response regulator [K07667]
A4U64_24175: K+-transporting ATPase subunit
A4U64_24180: K+-transporting ATPase subunit
A4U64_24185: K+-transporting ATPase subunit
